# 2-Oxocarboxylic acid metabolism - Mycolicibacterium moriokaense
KEGG pathway mmor01210
Organism: Mycolicibacterium moriokaense (Prokaryotes > Bacteria > Actinomycetota > Mycolicibacterium)
The steps and any description are KEGG's general ones. This genome's genes are matched to them by orthology.
Class: Pathway map

Valine/isoleucine biosynthesis, pyruvate => valine / 2-oxobutanoate => isoleucine (module M00019, complete in this genome)
1. Pyruvate => (S)-2-Acetolactate. (S)-2-Acetolactate + CO2 <=> 2 Pyruvate (R00226, EC 2.2.1.6). Catalysed by acetolactate synthase I/II/III large subunit: MMOR_15460, ilvB (MMOR_43760), MMOR_53610; acetolactate synthase I/III small subunit: ilvH (MMOR_43750).
2. (S)-2-Acetolactate <=> 3-Hydroxy-3-methyl-2-oxobutanoic acid (R05071, EC 1.1.1.86). Catalysed by ketol-acid reductoisomerase: ilvC (MMOR_43740).
3. 3-Hydroxy-3-methyl-2-oxobutanoic acid => (R)-2,3-Dihydroxy-3-methylbutanoate. (R)-2,3-Dihydroxy-3-methylbutanoate + NADP+ <=> 3-Hydroxy-3-methyl-2-oxobutanoic acid + NADPH + H+ (R04440, EC 1.1.1.86). Catalysed by ketol-acid reductoisomerase: ilvC.
* Alternative to steps 2-3: (S)-2-Acetolactate => (R)-2,3-Dihydroxy-3-methylbutanoate. (R)-2,3-Dihydroxy-3-methylbutanoate + NADP+ <=> (S)-2-Acetolactate + NADPH + H+ (R04439, EC 1.1.1.86). Catalysed by ketol-acid reductoisomerase: ilvC.
4. (R)-2,3-Dihydroxy-3-methylbutanoate => 3-Methyl-2-oxobutanoic acid. (R)-2,3-Dihydroxy-3-methylbutanoate <=> 3-Methyl-2-oxobutanoic acid + H2O (R04441, EC 4.2.1.9). Catalysed by dihydroxy-acid dehydratase: ilvD (MMOR_02430).
5. 3-Methyl-2-oxobutanoic acid <=> L-Valine. L-Valine + 2-Oxoglutarate <=> 3-Methyl-2-oxobutanoic acid + L-Glutamate (R01214, EC 2.6.1.42). Catalysed by branched-chain amino acid aminotransferase: ilvE_1 (MMOR_30130), ilvE_2 (MMOR_48710).
6. New starting compound: 2-Oxobutanoate => (S)-2-Aceto-2-hydroxybutanoate. Pyruvate + 2-Oxobutanoate <=> (S)-2-Aceto-2-hydroxybutanoate + CO2 (R08648, EC 2.2.1.6). Catalysed by acetolactate synthase I/II/III large subunit: MMOR_15460, ilvB, MMOR_53610; acetolactate synthase I/III small subunit: ilvH.
7. (S)-2-Aceto-2-hydroxybutanoate <=> (R)-3-Hydroxy-3-methyl-2-oxopentanoate (R05069, EC 1.1.1.86). Catalysed by ketol-acid reductoisomerase: ilvC.
8. (R)-3-Hydroxy-3-methyl-2-oxopentanoate => (R)-2,3-Dihydroxy-3-methylpentanoate. (R)-2,3-Dihydroxy-3-methylpentanoate + NADP+ <=> (R)-3-Hydroxy-3-methyl-2-oxopentanoate + NADPH + H+ (R05068, EC 1.1.1.86). Catalysed by ketol-acid reductoisomerase: ilvC.
9. (R)-2,3-Dihydroxy-3-methylpentanoate => (S)-3-Methyl-2-oxopentanoic acid. (R)-2,3-Dihydroxy-3-methylpentanoate <=> (S)-3-Methyl-2-oxopentanoic acid + H2O (R05070, EC 4.2.1.9). Catalysed by dihydroxy-acid dehydratase: ilvD.
10. (S)-3-Methyl-2-oxopentanoic acid <=> L-Isoleucine. L-Isoleucine + 2-Oxoglutarate <=> (S)-3-Methyl-2-oxopentanoic acid + L-Glutamate (R02199, EC 2.6.1.42). Catalysed by branched-chain amino acid aminotransferase: ilvE_1, ilvE_2.

Citrate cycle, first carbon oxidation, oxaloacetate => 2-oxoglutarate (module M00010, complete in this genome)
1. Oxaloacetate + Acetyl-CoA => Citrate. Citrate + CoA <=> Acetyl-CoA + H2O + Oxaloacetate (R00351, EC 2.3.3.1). Catalysed by citrate synthase: citA (MMOR_14770), gltA (MMOR_14810).
2. Citrate => Isocitrate. Citrate <=> cis-Aconitate + H2O (R01325, EC 4.2.1.3). Catalysed by aconitate hydratase A / 2-methylisocitrate dehydratase: acnA (MMOR_37310). Then: Isocitrate <=> cis-Aconitate + H2O (R01900, EC 4.2.1.3). Catalysed by aconitate hydratase A / 2-methylisocitrate dehydratase: acnA. Alternatively: Citrate <=> Isocitrate (R01324, EC 4.2.1.3). Catalysed by aconitate hydratase A / 2-methylisocitrate dehydratase: acnA.
3. Isocitrate => 2-Oxoglutarate. Isocitrate + NADP+ <=> Oxalosuccinate + NADPH + H+ (R01899, EC 1.1.1.42). Catalysed by isocitrate dehydrogenase: MMOR_52190. Then: Oxalosuccinate <=> 2-Oxoglutarate + CO2 (R00268, EC 1.1.1.42). Catalysed by isocitrate dehydrogenase: MMOR_52190. Alternatively: Isocitrate + NADP+ <=> 2-Oxoglutarate + CO2 + NADPH + H+ (R00267, EC 1.1.1.42). Catalysed by isocitrate dehydrogenase: MMOR_52190.

Ornithine biosynthesis, glutamate => ornithine (module M00028, complete in this genome)
1. L-Glutamate => N-Acetyl-L-glutamate. Acetyl-CoA + L-Glutamate <=> CoA + N-Acetyl-L-glutamate (R00259, EC 2.3.1.1). Catalysed by amino-acid N-acetyltransferase: MMOR_40650; glutamate N-acetyltransferase / amino-acid N-acetyltransferase: argJ (MMOR_31600); N-acetylglutamate synthase: MMOR_59580.
2. N-Acetyl-L-glutamate => N-Acetyl-L-glutamate 5-phosphate. ATP + N-Acetyl-L-glutamate <=> ADP + N-Acetyl-L-glutamate 5-phosphate (R02649, EC 2.7.2.8). Catalysed by acetylglutamate kinase: argB (MMOR_31610).
3. N-Acetyl-L-glutamate 5-phosphate => N-Acetyl-L-glutamate 5-semialdehyde. N-Acetyl-L-glutamate 5-semialdehyde + Orthophosphate + NADP+ <=> N-Acetyl-L-glutamate 5-phosphate + NADPH + H+ (R03443, EC 1.2.1.38). Catalysed by N-acetyl-gamma-glutamyl-phosphate reductase: argC (MMOR_31590).
4. N-Acetyl-L-glutamate 5-semialdehyde => N-Acetylornithine. N-Acetylornithine + 2-Oxoglutarate <=> N-Acetyl-L-glutamate 5-semialdehyde + L-Glutamate (R02283, EC 2.6.1.11). Catalysed by acetylornithine/N-succinyldiaminopimelate aminotransferase: argD (MMOR_31620).
5. N-Acetylornithine => L-Ornithine. N-Acetylornithine + L-Glutamate <=> L-Ornithine + N-Acetyl-L-glutamate (R02282, EC 2.3.1.35). Catalysed by glutamate N-acetyltransferase / amino-acid N-acetyltransferase: argJ.

Leucine biosynthesis, 2-oxoisovalerate => 2-oxoisocaproate (module M00432, complete in this genome)
1. 3-Methyl-2-oxobutanoic acid + Acetyl-CoA => alpha-Isopropylmalate. alpha-Isopropylmalate + CoA <=> Acetyl-CoA + 3-Methyl-2-oxobutanoic acid + H2O (R01213, EC 2.3.3.13). Catalysed by 2-isopropylmalate synthase: leuA (MMOR_09020).
2. alpha-Isopropylmalate => (2R,3S)-3-Isopropylmalate. alpha-Isopropylmalate <=> 2-Isopropylmaleate + H2O (R03968, EC 4.2.1.33). Catalysed by 3-isopropylmalate/(R)-2-methylmalate dehydratase large subunit: leuC (MMOR_43510); 3-isopropylmalate/(R)-2-methylmalate dehydratase small subunit: leuD (MMOR_43500). Then: (2R,3S)-3-Isopropylmalate <=> 2-Isopropylmaleate + H2O (R04001, EC 4.2.1.33). Catalysed by 3-isopropylmalate/(R)-2-methylmalate dehydratase large subunit: leuC; 3-isopropylmalate/(R)-2-methylmalate dehydratase small subunit: leuD.
3. (2R,3S)-3-Isopropylmalate => 4-Methyl-2-oxopentanoate. (2R,3S)-3-Isopropylmalate + NAD+ <=> (2S)-2-Isopropyl-3-oxosuccinate + NADH + H+ (R04426, EC 1.1.1.85). Catalysed by 3-isopropylmalate dehydrogenase: leuB (MMOR_43680). Then: 4-Methyl-2-oxopentanoate + CO2 <=> (2S)-2-Isopropyl-3-oxosuccinate (R01652). Non-enzymatic.

Isoleucine biosynthesis, pyruvate => 2-oxobutanoate (module M00535, partly present)
1. Pyruvate => (R)-2-Methylmalate. Reaction R07399. No gene is listed for this step.
2. (R)-2-Methylmalate => 2-Methylmaleate. (R)-2-Methylmalate <=> 2-Methylmaleate + H2O (R03896, EC 4.2.1.35). Catalysed by 3-isopropylmalate/(R)-2-methylmalate dehydratase large subunit: leuC; 3-isopropylmalate/(R)-2-methylmalate dehydratase small subunit: leuD.
3. 2-Methylmaleate => D-erythro-3-Methylmalate. 2-Methylmaleate + H2O <=> D-erythro-3-Methylmalate (R03898, EC 4.2.1.35). Catalysed by 3-isopropylmalate/(R)-2-methylmalate dehydratase large subunit: leuC; 3-isopropylmalate/(R)-2-methylmalate dehydratase small subunit: leuD.
4. D-erythro-3-Methylmalate => 2-Oxobutanoate. 2-Oxobutanoate + CO2 + NADH + H+ <=> D-erythro-3-Methylmalate + NAD+ (R00994, EC 1.1.1.85). Catalysed by 3-isopropylmalate dehydrogenase: leuB.

Further reactions
* L-Aspartate => 4-Phospho-L-aspartate. ATP + L-Aspartate <=> ADP + 4-Phospho-L-aspartate (R00480, EC 2.7.2.4). Catalysed by aspartate kinase: ask (MMOR_09150).
* 4-Phospho-L-aspartate => L-Aspartate 4-semialdehyde. L-Aspartate 4-semialdehyde + Orthophosphate + NADP+ <=> 4-Phospho-L-aspartate + NADPH + H+ (R02291, EC 1.2.1.11). Catalysed by aspartate-semialdehyde dehydrogenase: asd (MMOR_09160).
* 2-Oxoglutarate <=> L-Glutamate. L-Alanine + 2-Oxoglutarate <=> Pyruvate + L-Glutamate (R00258, EC 2.6.1.2). Catalysed by alanine-synthesizing transaminase: MMOR_60740.
* 2-Oxoglutarate => Succinyl-CoA. 2 Reduced ferredoxin + Succinyl-CoA + CO2 + 2 H+ <=> 2 Oxidized ferredoxin + 2-Oxoglutarate + CoA (R01197, EC 1.2.7.11, 1.2.7.3). Catalysed by 2-oxoglutarate/2-oxoacid ferredoxin oxidoreductase subunit alpha: MMOR_26160; 2-oxoglutarate/2-oxoacid ferredoxin oxidoreductase subunit beta: orB (MMOR_26170).
* 2-Oxoglutarate => Succinyl-CoA. 2-Oxoglutarate + CoA + NAD+ <=> Succinyl-CoA + CO2 + NADH + H+ (R08549, EC 1.2.1.105). Catalysed by dihydrolipoyl dehydrogenase: lpdA (MMOR_58700); multifunctional 2-oxoglutarate metabolism enzyme: kgd (MMOR_21190).
* 2-Oxoadipate => Glutaryl-CoA. 2-Oxoadipate + CoA + NAD+ <=> Glutaryl-CoA + CO2 + NADH + H+ (R01933, EC 1.2.1.-). Catalysed by dihydrolipoyl dehydrogenase: lpdA.
* Pyruvate => Acetyl-CoA. Pyruvate + CoA + NAD+ <=> Acetyl-CoA + CO2 + NADH + H+ (R00209, EC 1.2.1.104). Catalysed by pyruvate dehydrogenase E1 component: aceE (MMOR_29480); dihydrolipoyl dehydrogenase: lpdA; pyruvate dehydrogenase E2 component (dihydrolipoyllysine-residue acetyltransferase): sucB (MMOR_30070).
* Pyruvate => Acetyl-CoA. 2 Reduced ferredoxin + Acetyl-CoA + CO2 + 2 H+ <=> 2 Oxidized ferredoxin + Pyruvate + CoA (R01196, EC 1.2.7.11). Catalysed by 2-oxoglutarate/2-oxoacid ferredoxin oxidoreductase subunit alpha: MMOR_26160; 2-oxoglutarate/2-oxoacid ferredoxin oxidoreductase subunit beta: orB.
* 3-Methyl-2-oxobutanoic acid => 2-Methylpropanoyl-CoA. 3-Methyl-2-oxobutanoic acid + CoA + NAD+ <=> 2-Methylpropanoyl-CoA + CO2 + NADH + H+ (R01210, EC 1.2.1.25). Catalysed by 2-oxoisovalerate dehydrogenase E1 component subunit alpha: MMOR_24730; 2-oxoisovalerate dehydrogenase E1 component subunit beta: MMOR_24740; dihydrolipoyl dehydrogenase: lpdA; 2-oxoisovalerate dehydrogenase E2 component (dihydrolipoyl transacylase): MMOR_24750; 2-oxoisovalerate dehydrogenase E1 component: bkdA_1 (MMOR_05050), bkdA_2 (MMOR_18970), MMOR_42630.
* 2-Oxobutanoate <=> (S)-2-Aminobutanoate. (S)-2-Aminobutanoate + 2-Oxoglutarate <=> 2-Oxobutanoate + L-Glutamate (R10991, EC 2.6.1.42). Catalysed by branched-chain amino acid aminotransferase: ilvE_1, ilvE_2.
* (S)-3-Methyl-2-oxopentanoic acid => (S)-2-Methylbutanoyl-CoA. (S)-3-Methyl-2-oxopentanoic acid + CoA + NAD+ <=> (S)-2-Methylbutanoyl-CoA + CO2 + NADH + H+ (R03171, EC 1.2.1.25). Catalysed by 2-oxoisovalerate dehydrogenase E1 component subunit alpha: MMOR_24730; 2-oxoisovalerate dehydrogenase E1 component subunit beta: MMOR_24740; dihydrolipoyl dehydrogenase: lpdA; 2-oxoisovalerate dehydrogenase E2 component (dihydrolipoyl transacylase): MMOR_24750; 2-oxoisovalerate dehydrogenase E1 component: bkdA_1, bkdA_2, MMOR_42630.
* alpha-Isopropylmalate => (2R,3S)-3-Isopropylmalate. (2R,3S)-3-Isopropylmalate <=> alpha-Isopropylmalate (R10170, EC 4.2.1.33). Catalysed by 3-isopropylmalate/(R)-2-methylmalate dehydratase large subunit: leuC; 3-isopropylmalate/(R)-2-methylmalate dehydratase small subunit: leuD.
* (2R,3S)-3-Isopropylmalate => 4-Methyl-2-oxopentanoate. (2R,3S)-3-Isopropylmalate + NAD+ <=> 4-Methyl-2-oxopentanoate + CO2 + NADH + H+ (R10052, EC 1.1.1.85). Catalysed by 3-isopropylmalate dehydrogenase: leuB.
* 4-Methyl-2-oxopentanoate <=> L-Leucine. L-Leucine + 2-Oxoglutarate <=> 4-Methyl-2-oxopentanoate + L-Glutamate (R01090, EC 2.6.1.42). Catalysed by branched-chain amino acid aminotransferase: ilvE_1, ilvE_2.
* 4-Methyl-2-oxopentanoate => 3-Methylbutanoyl-CoA. 4-Methyl-2-oxopentanoate + CoA + NAD+ <=> 3-Methylbutanoyl-CoA + CO2 + NADH + H+ (R01651, EC 1.2.1.25). Catalysed by 2-oxoisovalerate dehydrogenase E1 component subunit alpha: MMOR_24730; 2-oxoisovalerate dehydrogenase E1 component subunit beta: MMOR_24740; dihydrolipoyl dehydrogenase: lpdA; 2-oxoisovalerate dehydrogenase E2 component (dihydrolipoyl transacylase): MMOR_24750; 2-oxoisovalerate dehydrogenase E1 component: bkdA_1, bkdA_2, MMOR_42630.
* 2-(2'-Methylthio)ethylmalic acid <=> 3-(2'-Methylthio)ethylmalic acid (R08620, EC 4.2.1.170). Catalysed by 3-isopropylmalate/(R)-2-methylmalate dehydratase large subunit: leuC.
* Links 2-Oxo-5-methylthiopentanoic acid and Homomethionine. 2-Oxo-5-methylthiopentanoic acid + L-Amino acid <=> Homomethionine + 2-Oxo acid (R08622, EC 2.6.1.-). Catalysed by branched-chain amino acid aminotransferase: ilvE_1, ilvE_2.
* 2-(3'-Methylthio)propylmalic acid <=> 3-(3'-Methylthio)propylmalic acid (R08624, EC 4.2.1.170). Catalysed by 3-isopropylmalate/(R)-2-methylmalate dehydratase large subunit: leuC.
* Links 2-Oxo-6-methylthiohexanoic acid and Dihomomethionine. 2-Oxo-6-methylthiohexanoic acid + L-Amino acid <=> Dihomomethionine + 2-Oxo acid (R08626, EC 2.6.1.-). Catalysed by branched-chain amino acid aminotransferase: ilvE_1, ilvE_2.
* 2-(4'-Methylthio)butylmalic acid <=> 3-(4'-Methylthio)butylmalic acid (R08628, EC 4.2.1.170). Catalysed by 3-isopropylmalate/(R)-2-methylmalate dehydratase large subunit: leuC.
* 2-(5'-Methylthio)pentylmalic acid <=> 3-(5'-Methylthio)pentylmalic acid (R08634, EC 4.2.1.170). Catalysed by 3-isopropylmalate/(R)-2-methylmalate dehydratase large subunit: leuC.
* 2-(6'-Methylthio)hexylmalic acid <=> 3-(6'-Methylthio)hexylmalic acid (R08641, EC 4.2.1.170). Catalysed by 3-isopropylmalate/(R)-2-methylmalate dehydratase large subunit: leuC.
* 2-(7'-Methylthio)heptylmalic acid <=> 3-(7'-Methylthio)heptylmalic acid (R08645, EC 4.2.1.170). Catalysed by 3-isopropylmalate/(R)-2-methylmalate dehydratase large subunit: leuC.

Modules complete in this genome
* Valine/isoleucine biosynthesis, pyruvate => valine / 2-oxobutanoate => isoleucine (M00019)
* Ornithine biosynthesis, glutamate => ornithine (M00028)
* Citrate cycle, first carbon oxidation, oxaloacetate => 2-oxoglutarate (M00010)
* Citrate cycle, second carbon oxidation, 2-oxoglutarate => oxaloacetate (M00011)
* Leucine biosynthesis, 2-oxoisovalerate => 2-oxoisocaproate (M00432)
* Pyruvate oxidation, pyruvate => acetyl-CoA (M00307)
